Fructose and mannose metabolism in Kurthia massiliensis JC30
Subsystem of AGORA 1.03 Kurthia massiliensis JC30, a genome-scale metabolic model of Kurthia massiliensis JC30. It holds 5 reactions and 6 genes.

1. D-Fructose 1-Phosphate D-Glyceraldehyde-3-Phosphate-Lyase (FBA2), EC 4.1.2.13
   D-Fructose 1-phosphate <-> Dihydroxyacetone phosphate + D-Glyceraldehyde  (cytosol)
   Genes: g.23348.CDS.551

2. Triokinase (TRIOK), EC 2.7.1.28
   ATP + D-Glyceraldehyde -> ADP + Glyceraldehyde 3-phosphate + H+  (cytosol)
   Genes: g.23348.CDS.2465

3. xylose isomerase (XYLI2), EC 5.3.1.5
   D-glucose <-> D-Fructose  (cytosol)
   Genes: g.23348.CDS.2202

4. Hexokinase (D-Fructose:ATP) (HEX7), EC 2.7.1.1, 2.7.1.4
   ATP + D-Fructose -> ADP + D-Fructose 6-phosphate + H+  (cytosol)
   Genes: g.23348.CDS.2940

5. UTP:D-Fructose-6-Phosphate 1-Phosphotransferase (r0191)
   D-Fructose 6-phosphate + UTP -> D-Fructose 1,6-bisphosphate + H+ + UDP  (cytosol)
   Genes: g.23348.CDS.3171 or g.23348.CDS.3059